# Cardiolipin Biosynthesis CL(i-12:0/16:0/18:0/i-20:0) (SMP0686033)

Organism: Rattus norvegicus
Category: Metabolite Pathway / Metabolic
Propagated by homology from SMP0235187

## Summary
Cardiolipin (CL) is an important component of the inner mitochondrial membrane where it constitutes about 20% of the total lipid composition. It is essential for the optimal function of numerous enzymes that are involved in mitochondrial energy metabolism (Wikipedia). Cardiolipin biosynthesis occurs mainly in the mitochondria, but there also exists an alternative synthesis route for CDP-diacylglycerol that takes place in the endoplasmic reticulum. This second route may supplement this pathway. All membrane-localized enzymes are coloured dark green in the image. First, dihydroxyacetone phosphate (or glycerone phosphate) from glycolysis is used by the cytosolic enzyme glycerol-3-phosphate dehydrogenase [NAD(+)] to synthesize sn-glycerol 3-phosphate. Second, the mitochondrial outer membrane enzyme glycerol-3-phosphate acyltransferase esterifies an acyl-group to the sn-1 position of sn-glycerol 3-phosphate to form 1-acyl-sn-glycerol 3-phosphate (lysophosphatidic acid or LPA). Third, the enzyme 1-acyl-sn-glycerol-3-phosphate acyltransferase converts LPA into phosphatidic acid (PA or 1,2-diacyl-sn-glycerol 3-phosphate) by esterifying an acyl-group to the sn-2 position of the glycerol backbone. PA is then transferred to the inner mitochondrial membrane to continue cardiolipin synthesis. Fourth, magnesium-dependent phosphatidate cytidylyltransferase catalyzes the conversion of PA into CDP-diacylglycerol. Fifth, CDP-diacylglycerol--glycerol-3-phosphate 3-phosphatidyltransferase synthesizes phosphatidylglycerophosphate (PGP). Sixth, phosphatidylglycerophosphatase and protein-tyrosine phosphatase dephosphorylates PGP to form phosphatidylglycerol (PG). Last, cardiolipin synthase catalyzes the synthesis of cardiolipin by transferring a phosphatidyl group from a second CDP-diacylglycerol to PG. It requires a divalent metal cation cofactor.

## References
PMID 15057822, PMID 22673903, PMID 15489334, PMID 15632090